Cardiolipin Biosynthesis CL(22:6(4Z,7Z,10Z,13Z,16Z,19Z)/16:1(9Z)/22:6(4Z,7Z,10Z,13Z,16Z,19Z)/22:6(4Z,7Z,10Z,13Z,16Z,19Z)) (SMP0030174, PW031052)

Organism: Homo sapiens
Category: Metabolic

Reactions and transport:
1. NADH + Dihydroxyacetone phosphate + Hydrogen Ion => NAD + Glycerol 3-phosphate; enzyme: Glycerol-3-phosphate dehydrogenase [NAD(+)], cytoplasmic (GPD1)
2. Docosahexaenoyl-CoA + Glycerol 3-phosphate => Coenzyme A + LPA(22:6(4Z,7Z,10Z,13Z,16Z,19Z)/0:0); enzyme: Glycerol-3-phosphate acyltransferase 1, mitochondrial (GPAM)
3. LPA(22:6(4Z,7Z,10Z,13Z,16Z,19Z)/0:0) + Palmitoleyl-CoA => Coenzyme A + PA(22:6(4Z,7Z,10Z,13Z,16Z,19Z)/16:1(9Z)); enzyme: 1-acyl-sn-glycerol-3-phosphate acyltransferase epsilon (AGPAT5)
4. Cytidine triphosphate + PA(22:6(4Z,7Z,10Z,13Z,16Z,19Z)/16:1(9Z)) => Pyrophosphate + CDP-DG(22:6(4Z,7Z,10Z,13Z,16Z,19Z)/16:1(9Z)); enzyme: Phosphatidate cytidylyltransferase 2 (CDS2); EC 2.7.7.41
5. Glycerol 3-phosphate + CDP-DG(22:6(4Z,7Z,10Z,13Z,16Z,19Z)/16:1(9Z)) => Cytidine monophosphate + PGP(22:6(4Z,7Z,10Z,13Z,16Z,19Z)/16:1(9Z)); enzyme: CDP-diacylglycerol--glycerol-3-phosphate 3-phosphatidyltransferase, mitochondrial (PGS1); EC 2.7.8.5
6. PGP(22:6(4Z,7Z,10Z,13Z,16Z,19Z)/16:1(9Z)) + Water => PG(22:6(4Z,7Z,10Z,13Z,16Z,19Z)/16:1(9Z)) + Phosphate; enzyme: Phosphatidylglycerophosphatase and protein-tyrosine phosphatase 1 (PTPMT1)
7. PG(22:6(4Z,7Z,10Z,13Z,16Z,19Z)/16:1(9Z)) + CDP-DG(22:6(4Z,7Z,10Z,13Z,16Z,19Z)/22:6(4Z,7Z,10Z,13Z,16Z,19Z)) => Cytidine monophosphate + CL(22:6(4Z,7Z,10Z,13Z,16Z,19Z)/16:1(9Z)/22:6(4Z,7Z,10Z,13Z,16Z,19Z)/22:6(4Z,7Z,10Z,13Z,16Z,19Z)); enzyme: Cardiolipin synthase (CRLS1)

Linked pathways:
Glycolysis via Dihydroxyacetone phosphate

Proteins:
Phosphatidate cytidylyltransferase 2 (CDS2, O95674); Cardiolipin synthase (CRLS1, Q9UJA2); CDP-diacylglycerol--glycerol-3-phosphate 3-phosphatidyltransferase, mitochondrial (PGS1, Q32NB8); Glycerol-3-phosphate acyltransferase 1, mitochondrial (GPAM, Q9HCL2); Glycerol-3-phosphate dehydrogenase [NAD(+)], cytoplasmic (GPD1, P21695); Phosphatidylglycerophosphatase and protein-tyrosine phosphatase 1 (PTPMT1, Q8WUK0); 1-acyl-sn-glycerol-3-phosphate acyltransferase epsilon (AGPAT5, Q9NUQ2)

Metabolites:
CDP-DG(22:6(4Z,7Z,10Z,13Z,16Z,19Z)/16:1(9Z)); CDP-DG(22:6(4Z,7Z,10Z,13Z,16Z,19Z)/22:6(4Z,7Z,10Z,13Z,16Z,19Z)); CL(22:6(4Z,7Z,10Z,13Z,16Z,19Z)/16:1(9Z)/22:6(4Z,7Z,10Z,13Z,16Z,19Z)/22:6(4Z,7Z,10Z,13Z,16Z,19Z)); Coenzyme A; Cytidine monophosphate; Cytidine triphosphate; Dihydroxyacetone phosphate; Docosahexaenoyl-CoA; Glycerol 3-phosphate; Hydrogen Ion; LPA(22:6(4Z,7Z,10Z,13Z,16Z,19Z)/0:0); NAD; NADH; PA(22:6(4Z,7Z,10Z,13Z,16Z,19Z)/16:1(9Z)); PG(22:6(4Z,7Z,10Z,13Z,16Z,19Z)/16:1(9Z)); PGP(22:6(4Z,7Z,10Z,13Z,16Z,19Z)/16:1(9Z)); Palmitoleyl-CoA; Phosphate; Pyrophosphate; Water

Summary:
Cardiolipin (CL) is an important component of the inner mitochondrial membrane where it constitutes about 20% of the total lipid composition. It is essential for the optimal function of numerous enzymes that are involved in mitochondrial energy metabolism. (Wikipedia) Cardiolipin biosynthesis occurs mainly in the mitochondria, but there also exists an alternative synthesis route for CDP-diacylglycerol that takes place in the endoplasmic reticulum. This second route may supplement this pathway. All membrane-localized enzymes are coloured dark green in the image. First, dihydroxyacetone phosphate (or glycerone phosphate) from glycolysis is used by the cytosolic enzyme glycerol-3-phosphate dehydrogenase [NAD(+)] to synthesize sn-glycerol 3-phosphate. Second, the mitochondrial outer membrane enzyme glycerol-3-phosphate acyltransferase esterifies an acyl-group to the sn-1 position of sn-glycerol 3-phosphate to form 1-acyl-sn-glycerol 3-phosphate (lysophosphatidic acid or LPA). Third, the enzyme 1-acyl-sn-glycerol-3-phosphate acyltransferase converts LPA into phosphatidic acid (PA or 1,2-diacyl-sn-glycerol 3-phosphate) by esterifying an acyl-group to the sn-2 position of the glycerol backbone. PA is then transferred to the inner mitochondrial membrane to continue cardiolipin synthesis. Fourth, magnesium-dependent phosphatidate cytidylyltransferase catalyzes the conversion of PA into CDP-diacylglycerol. Fifth, CDP-diacylglycerol--glycerol-3-phosphate 3-phosphatidyltransferase synthesizes phosphatidylglycerophosphate (PGP). Sixth, phosphatidylglycerophosphatase and protein-tyrosine phosphatase dephosphorylates PGP to form phosphatidylglycerol (PG). Last, cardiolipin synthase catalyzes the synthesis of cardiolipin by transferring a phosphatidyl group from a second CDP-diacylglycerol to PG. It requires a divalent metal cation cofactor.

References:
PMID 16678169, PMID 21173190, PMID 22409430, PMID 18238778, PMID 16460752, PMID 24549054, PMID 7772607, PMID 14702039, PMID 17974005